One subsystem of Lactobacillus reuteri mlc3 (Tjmoutinho/Lactobacillus), a genome-scale metabolic model of Limosilactobacillus reuteri subsp. pararodentium: 14 reactions and 19 genes.
The model file names no subsystems; reactions are grouped by the subsystem or pathway that their identifiers have in BiGG, VMH, KEGG or MetaCyc, so a group may be only a fragment of its pathway.

reaction | equation | compartment | EC | gene rule | PMID
ATP:D-ribose 5-phosphotransferase | ATP + D-Ribose <-> ADP + H+ + ribose-5-phosphate | cytosol | 2.7.1.15 | 863369_._3_._peg_._1250 or 863369_._3_._peg_._759 | -
ATP:D-ribose-5-phosphate diphosphotransferase | ATP + ribose-5-phosphate <-> AMP + H+ + PRPP | cytosol | 2.7.6.1 | 863369_._3_._peg_._1435 or 863369_._3_._peg_._1828 | -
D-Ribose 1,5-phosphomutase | Ribose 1-phosphate <-> ribose-5-phosphate | cytosol | 5.4.2.2, 5.4.2.7 | (863369_._3_._peg_._1389 or 863369_._3_._peg_._442 or 863369_._3_._peg_._520) or 863369_._3_._peg_._1155 | -
ATP:2-dehydro-3-deoxy-D-gluconate 6-phosphotransferase | ATP + 2-keto-3-deoxygluconate <-> ADP + H+ + 2-Keto-3-deoxy-6-phosphogluconate | cytosol | 2.7.1.178, 2.7.1.45 | 863369_._3_._peg_._150 or 863369_._3_._peg_._366 | -
2-Deoxy-D-ribose 1-phosphate 1,5-phosphomutase | deoxyribose-1-phosphate <-> deoxyribose-5-phosphate | cytosol | 5.4.2.7 | 863369_._3_._peg_._1389 or 863369_._3_._peg_._442 or 863369_._3_._peg_._520 | -
2-deoxy-D-ribose-5-phosphate acetaldehyde-lyase (D-glyceraldehyde-3-phosphate-forming) | deoxyribose-5-phosphate <-> Acetaldehyde + Glyceraldehyde3-phosphate | cytosol | 4.1.2.4 | 863369_._3_._peg_._441 | -
Sedoheptulose-7-phosphate:D-glyceraldehyde-3-phosphate glycolaldehyde transferase | Glyceraldehyde3-phosphate + Sedoheptulose7-phosphate -> ribose-5-phosphate + D-Xylulose5-phosphate | cytosol | 2.2.1.1 | - | -
D-Ribulose-5-phosphate 3-epimerase | D-Ribulose5-phosphate <-> D-Xylulose5-phosphate | cytosol | 5.1.3.1 | 863369_._3_._peg_._1602 or 863369_._3_._peg_._1194 | -
D-Xylulose 5-phosphate D-glyceraldehyde-3-phosphate-lyase (adding phosphate; acetyl-phosphate-forming) | Phosphate + D-Xylulose5-phosphate -> H2O + Glyceraldehyde3-phosphate + Acetylphosphate | cytosol | 4.1.2.22, 4.1.2.9 | 863369_._3_._peg_._1101 | -
Deoxyribokinase | ADP + H+ + deoxyribose-5-phosphate <-> ATP + Thyminose | cytosol | 2.7.1.15 | 863369_._3_._peg_._1250 or 863369_._3_._peg_._759 | -
ATP:D-Gluconate 6-phosphotransferase | ATP + GLCN <-> ADP + H+ + 6-Phospho-D-gluconate | cytosol | 2.7.1.12 | (863369_._3_._peg_._1767 or 863369_._3_._peg_._1770) or (863369_._3_._peg_._1767 or 863369_._3_._peg_._1770) | -
6-Phospho-D-gluconate:NADP+ 2-oxidoreductase (decarboxylating) | NADP + 6-Phospho-D-gluconate -> NADPH + CO2 + D-Ribulose5-phosphate | cytosol | 1.1.1.351, 1.1.1.44 | 863369_._3_._peg_._1022 | -
beta-D-Glucose-6-phosphate:NADP+ 1-oxoreductase | NADP + beta-D-Glucose 6-phosphate <-> NADPH + H+ + 6-phospho-D-glucono-1-5-lactone | cytosol | 1.1.1.49 | 863369_._3_._peg_._1023 | -
6-Phospho-D-glucono-1,5-lactone lactonohydrolase | H2O + 6-phospho-D-glucono-1-5-lactone -> H+ + 6-Phospho-D-gluconate | cytosol | 3.1.1.31 | 863369_._3_._peg_._1682 | -

Subsystem: Pentose phosphate pathway